One subsystem of Clostridium sp. 7_2_43FAA (cgj-tang/MAMBO_MCMC_run), a genome-scale metabolic model of Clostridium sp.: 4 reactions and 2 genes.
The model file names no subsystems; reactions are grouped by the subsystem or pathway that their identifiers have in BiGG, VMH, KEGG or MetaCyc, so a group may be only a fragment of its pathway.

1. GTP 7,8-8,9-dihydrolase Folate biosynthesis EC:3.5.4.16
   GTP + H2O -> Formamidopyrimidine nucleoside triphosphate  (cytosol)
   Genes: 0000000.0.peg.757

2. NADPH:6,7-dihydropteridine oxidoreductase Folate biosynthesis EC:1.5.1.34
   6,7-dihydrobiopterin + H+ + NADPH -> NADP+ + 5,6,7,8-tetrahydrobiopterin  (cytosol)
   Genes: 0000000.0.peg.1274

3. 2-Amino-4-hydroxy-6-(erythro-1,2,3-trihydroxypropyl) dihydropteridine triphosphate 7,8-8,9-dihydrolase Folate biosynthesis EC:3.5.4.16
   7,8-dihydroneopterin 3'-triphosphate(4-) + H2O -> 2,5-Diamino-6-(5-triphosphoryl-3,4-trihydroxy-2-oxopentyl)- amino-4-oxopyrimidine  (cytosol)
   Genes: 0000000.0.peg.757

4. GTP 7,8-8,9-dihydrolase Folate biosynthesis EC:3.5.4.16
   2,5-Diaminopyrimidine nucleoside triphosphate -> 2,5-Diamino-6-(5-triphosphoryl-3,4-trihydroxy-2-oxopentyl)- amino-4-oxopyrimidine  (cytosol)
   Genes: 0000000.0.peg.757

Genes: 0000000.0.peg.757, 0000000.0.peg.1274

Subsystem: TETRAHYDROBIOPTERIN METABOLISM